One subsystem of GCA_000165735.1 (dienerlab/2026_strain_course), a genome-scale metabolic model of an organism or community that the file does not name: 7 reactions.

reaction | equation | compartment | EC | gene rule | PMID
fumarate reductase | Fumarate + Menaquinol 8 → Succinate + Menaquinone 8 | cytosol | 1.3.5.1 | - | -
fumarate reductase complex (i.e. FRD, involved in anaerobic respiration, repressed in aerobic respiration) | Succinate + Ubiquinone-8 → Fumarate + Ubiquinol-8 | cytosol | 1.3.5.1 | - | -
fumarate reductase | Fumarate + 2-Demethylmenaquinol 8 → Succinate + 2-Demethylmenaquinone 8 | cytosol | 1.3.5.1 | - | -
Succinic dehydrogenase | Succinate + Ubiquinone-6 → Fumarate + Ubiquinol-6 | cytosol | 1.3.5.1 | - | -
fumarate reductase | Fumarate + Menaquinol6 → Succinate + Menaquinone6 | cytosol | 1.3.5.1 | - | -
succinate dehydrogenase (menaquinol 7:0 proton) | Fumarate [cytosol] + mql7 [extracellular space] ⇌ Succinate [cytosol] + Menaquinone 7 [extracellular space] | several | 1.3.5.1 | - | -
succinate dehydrogenase (methylmenaquinol 7: 0proton) | Fumarate [cytosol] + methymenaquinol 7 [extracellular space] → Succinate [cytosol] + methylmenaquinone 7 [extracellular space] | several | 1.3.5.1 | - | -

Subsystem: aerobic respiration I (cytochrome c)